Anaerotruncus_sp__G3(2012)_SEED_model (LuisSoares/MMinte): Cysteine and methionine metabolism
Organism: Anaerotruncus sp. G3(2012)
15 reactions and 23 genes.
The model file names no subsystems; reactions are grouped by the subsystem or pathway that their identifiers have in BiGG, VMH, KEGG or MetaCyc, so a group may be only a fragment of its pathway.

1. acetyl CoA L serine O acetyltransferase (rxn00423_c0), EC 2.3.1.30
   Acetyl-CoA + L-Serine → CoA + O-Acetyl-L-serine  (cytosol_0)
   Genes: fig|1235835.3.peg.3276 or fig|1235835.3.peg.1555

2. O3 acetyl L serine hydrogen sulfide 2 amino 2 carboxyethyltransferase (rxn00649_c0), EC 2.5.1.47, 2.5.1.65
   H2S + O-Acetyl-L-serine → Acetate + L-Cysteine  (cytosol_0)
   Genes: fig|1235835.3.peg.1530

3. O acetyl L homoserine acetate lyase L homocysteine forming (rxn06078_c0)
   H2S2O3 + O-Acetyl-L-homoserine + trdrd ⇌ Acetate + H+ + Sulfite + Homocysteine + trdox  (cytosol_0)
   Genes: fig|1235835.3.peg.3109

4. 3-sulfolactate bisulfite-lyase (rxn07449_c0), EC 4.4.1.24
   3-Sulfolactate ⇌ Pyruvate + Sulfite  (cytosol_0)
   Genes: fig|1235835.3.peg.1408 or RefSeq.1235835.3.ASTA01000031.CDS.27383.27751.fwd or RefSeq.1235835.3.ASTA01000068.CDS.8888.9271.fwd

5. 5-Methyltetrahydrofolate:L-homocysteine S-methyltransferase (rxn00693_c0), EC 2.1.1.13
   Homocysteine + 5-Methyltetrahydrofolate ⇌ L-Methionine + Tetrahydrofolate  (cytosol_0)
   Genes: (fig|1235835.3.peg.1962 or fig|1235835.3.peg.1406) or RefSeq.1235835.3.ASTA01000100.CDS.10452.11228.fwd

6. ATP L methionine S adenosyltransferase (rxn00126_c0), EC 2.5.1.6
   H2O + ATP + L-Methionine → Phosphate + PPi + S-Adenosyl-L-methionine + H+  (cytosol_0)
   Genes: fig|1235835.3.peg.2600

7. S-Adenosyl-L-homocysteine hydrolase (rxn00141_c0), EC 3.3.1.1
   H2O + S-Adenosyl-homocysteine ⇌ Homocysteine + Adenosine  (cytosol_0)
   Genes: fig|1235835.3.peg.2619 or fig|1235835.3.peg.1493

8. L Cysteine hydrogen sulfide lyase deaminating pyruvate forming (rxn00566_c0), EC 4.1.99.1, 4.4.1.1, 4.4.1.28
   H2O + L-Cysteine → NH3 + Pyruvate + H+ + H2S  (cytosol_0)
   Genes: fig|1235835.3.peg.1412

9. O4 succinyl L homoserine hydrogen sulfide S 3 amino 3 carboxypropyltransferase (rxn05957_c0), EC 2.5.1.-, 2.5.1.48
   H2S + O-Succinyl-L-homoserine → Succinate + Homocysteine  (cytosol_0)
   Genes: fig|1235835.3.peg.3109

10. O acetyl L homoserine hydrogen sulfide S 3 amino 3 carboxypropyltransferase (rxn00952_c0), EC 2.5.1.49, 4.2.99.10
   H2S + O-Acetyl-L-homoserine → Acetate + Homocysteine  (cytosol_0)
   Genes: fig|1235835.3.peg.3109

11. Methylthioadenosine methylthioribohydrolase (rxn01021_c0), EC 3.2.2.16, 3.2.2.9
   H2O + 5-Methylthioadenosine ⇌ Adenine + 5-Methylthio-D-ribose  (cytosol_0)
   Genes: (fig|1235835.3.peg.793 or fig|1235835.3.peg.2509) and (fig|1235835.3.peg.793 or fig|1235835.3.peg.2509)

12. S-Adenosyl-L-homocysteine homocysteinylribohydrolase (rxn00143_c0), EC 3.2.2.9
   H2O + S-Adenosyl-homocysteine ⇌ Adenine + S-Ribosylhomocysteine  (cytosol_0)
   Genes: (fig|1235835.3.peg.793 or fig|1235835.3.peg.2509) and (fig|1235835.3.peg.793 or fig|1235835.3.peg.2509)

13. Acetyl-CoA:L-homoserine O-acetyltransferase (rxn01303_c0), EC 2.3.1.31
   Acetyl-CoA + L-Homoserine ⇌ CoA + O-Acetyl-L-homoserine  (cytosol_0)
   Genes: fig|1235835.3.peg.1037

14. 3-Mercaptolactate:NAD+ oxidoreductase (rxn02228_c0), EC 1.1.1.27
   NAD + 3-Mercaptolactate ⇌ NADH + H+ + Mercaptopyruvate  (cytosol_0)
   Genes: fig|1235835.3.peg.1105 or RefSeq.1235835.3.ASTA01000071.CDS.14612.15565.fwd or fig|1235835.3.peg.2609 or fig|1235835.3.peg.2186

15. Succinyl-CoA:L-homoserine O-succinyltransferase (rxn01304_c0), EC 2.3.1.46
   Succinyl-CoA + L-Homoserine → CoA + O-Succinyl-L-homoserine  (cytosol_0)
   Genes: fig|1235835.3.peg.2347 or RefSeq.1235835.3.ASTA01000061.CDS.3093.4022.fwd

Genes: fig|1235835.3.peg.3276, fig|1235835.3.peg.1555, fig|1235835.3.peg.793, fig|1235835.3.peg.2509, fig|1235835.3.peg.1530, fig|1235835.3.peg.3109, fig|1235835.3.peg.1412, fig|1235835.3.peg.2600, fig|1235835.3.peg.1037, fig|1235835.3.peg.1105, RefSeq.1235835.3.ASTA01000071.CDS.14612.15565.fwd, fig|1235835.3.peg.2609, fig|1235835.3.peg.2186, fig|1235835.3.peg.1408, RefSeq.1235835.3.ASTA01000031.CDS.27383.27751.fwd, RefSeq.1235835.3.ASTA01000068.CDS.8888.9271.fwd, fig|1235835.3.peg.1962, fig|1235835.3.peg.1406, RefSeq.1235835.3.ASTA01000100.CDS.10452.11228.fwd, fig|1235835.3.peg.2619, fig|1235835.3.peg.1493, fig|1235835.3.peg.2347, RefSeq.1235835.3.ASTA01000061.CDS.3093.4022.fwd